One subsystem of 1309.331 (emmamglass/PATHGENN), a genome-scale metabolic model of Streptococcus mutans: 6 reactions and 1 gene.
The model file names no subsystems; reactions are grouped by the subsystem or pathway that their identifiers have in BiGG, VMH, KEGG or MetaCyc, so a group may be only a fragment of its pathway.
The model names genes by KEGG entries, such as smj:SMULJ23_0721. These are probably homologs, not this organism's own genes.

1. 2-(2'-methylthio)ethylmalate hydroxymutase, EC 5.4.4.-
   2-(2'-Methylthio)ethylmalate <-> 3-(2'-Methylthio)ethylmalate  (cytosol)
   Genes: smj:SMULJ23_0721

2. 2-(3'-methylthio)heptylmalate hydroxymutase, EC 5.4.4.-
   2-(7'-Methylthio)heptylmalate <-> 3-(7'-Methylthio)heptylmalate  (cytosol)
   Genes: smj:SMULJ23_0721

3. 2-(3'-methylthio)butylmalate hydroxymutase, EC 5.4.4.-
   2-(4'-Methylthio)butylmalate <-> 3-(4'-Methylthio)butylmalate  (cytosol)
   Genes: smj:SMULJ23_0721

4. 2-(3'-methylthio)pentylmalate hydroxymutase, EC 5.4.4.-
   2-(5'-Methylthio)pentylmalate <-> 3-(5'-Methylthio)pentylmalate  (cytosol)
   Genes: smj:SMULJ23_0721

5. 2-(3'-methylthio)hexylmalate hydroxymutase, EC 5.4.4.-
   2-(6'-Methylthio)hexylmalate <-> 3-(6'-Methylthio)hexylmalate  (cytosol)
   Genes: smj:SMULJ23_0721

6. 2-(3'-methylthio)propylmalate hydroxymutase, EC 5.4.4.-
   2-(3'-Methylthio)propylmalate <-> 3-(3'-Methylthio)propylmalate  (cytosol)
   Genes: smj:SMULJ23_0721

Subsystem: Glucosinolate biosynthesis